Nucleotide Salvage Pathway in an organism or community that the file does not name
Subsystem of SRR9275152.asm1 (Gibbons-Lab/2021_microbiome_course_data), a genome-scale metabolic model of an organism or community that the file does not name. It holds 116 reactions and 63 genes.
The model file names no subsystems; reactions are grouped by the subsystem or pathway that their identifiers have in BiGG, VMH, KEGG or MetaCyc, so a group may be only a fragment of its pathway.

reaction | equation | compartment | EC | gene rule | PMID
3NTD4pp: 3'-nucleotidase (CMP) (periplasm) | 3 CMP + H2O → Cytidine + Phosphate | periplasm | 3.1.3.6 | k141_106_82 | -
3NTD7pp: 3'-nucleotidase (AMP) (periplasm) | 3 AMP + H2O → Adenosine + Phosphate | periplasm | 3.1.3.6 | k141_106_82 | -
ADK1: Adenylate kinase | AMP + ATP ⇌ 2 ADP | cytosol | 2.7.4.3 | k141_125_10 | -
ADK3: Adentylate kinase (GTP) | AMP + GTP ⇌ ADP + GDP | cytosol | 2.7.4.10, 2.7.4.4 | k141_125_10 | -
ADNCYC: Adenylate cyclase | ATP → CAMP + Diphosphate | cytosol | 4.6.1.1 | - | -
PDE1: 3',5'-cyclic-nucleotide phosphodiesterase | CAMP + H2O → AMP + H+ | cytosol | 3.1.4.17, 3.1.4.53 | k141_75_10 | -
ADPRDP: ADPribose diphosphatase | ADPribose + H2O → AMP + 2 H+ + Alpha-D-Ribose 5-phosphate | cytosol | 3.6.1.13 | k141_123_3 or k141_159_11 | -
AMPN: AMP nucleosidase | AMP + H2O → Adenine + Alpha-D-Ribose 5-phosphate | cytosol | 3.2.2.4 | k141_49_8 | -
ADD: Adenine deaminase | Adenine + H2O + H+ → Hypoxanthine + Ammonium | cytosol | 3.5.4.2 | k141_41_23 | -
HXPRT: Hypoxanthine phosphoribosyltransferase (Hypoxanthine) | Hypoxanthine + 5-Phospho-alpha-D-ribose 1-diphosphate → IMP + Diphosphate | cytosol | 2.4.2.8 | k141_125_11 | -
NTD11: 5'-nucleotidase (IMP) | H2O + IMP → Inosine + Phosphate | cytosol | 3.1.3.5, 3.1.3.99 | k141_106_82 | -
PUNP5: Purine-nucleoside phosphorylase (Inosine) | Inosine + Phosphate ⇌ Hypoxanthine + Alpha-D-Ribose 1-phosphate | cytosol | 2.4.2.1, 2.4.2.15 | k141_119_6 or k141_120_7 | -
PUNP6: Purine-nucleoside phosphorylase (Deoxyinosine) | Deoxyinosine + Phosphate ⇌ 2-Deoxy-D-ribose 1-phosphate + Hypoxanthine | cytosol | 2.4.2.1, 2.4.2.4 | k141_119_6 or k141_120_7 | -
DURIPP: Deoxyuridine phosphorylase | Deoxyuridine + Phosphate ⇌ 2-Deoxy-D-ribose 1-phosphate + Uracil | cytosol | 2.4.2.1, 2.4.2.2, 2.4.2.3, 2.4.2.4 | k141_119_6 or k141_120_7 | -
PUNP2: Purine-nucleoside phosphorylase (Deoxyadenosine) | Deoxyadenosine + Phosphate ⇌ 2-Deoxy-D-ribose 1-phosphate + Adenine | cytosol | 2.4.2.1 | k141_119_6 or k141_120_7 | -
PUNP4: Purine-nucleoside phosphorylase (Deoxyguanosine) | Deoxyguanosine + Phosphate ⇌ 2-Deoxy-D-ribose 1-phosphate + Guanine | cytosol | 2.4.2.1, 2.4.2.4 | k141_119_6 or k141_120_7 | -
TMDPP: Thymidine phosphorylase | Phosphate + Thymidine ⇌ 2-Deoxy-D-ribose 1-phosphate + Thymine | cytosol | 2.4.2.2, 2.4.2.4 | k141_119_6 | -
GUAD: Guanine deaminase | Guanine + H2O + H+ → Ammonium + Xanthine | cytosol | 3.5.4.3 | k141_99_65 | -
PUNP7: Purine-nucleoside phosphorylase (Xanthosine) | Phosphate + Xanthosine ⇌ Alpha-D-Ribose 1-phosphate + Xanthine | cytosol | 2.4.2.-, 2.4.2.1 | k141_119_6 or k141_120_7 | -
PUNP1: Purine-nucleoside phosphorylase (Adenosine) | Adenosine + Phosphate ⇌ Adenine + Alpha-D-Ribose 1-phosphate | cytosol | 2.4.2.1 | k141_119_6 or k141_120_7 | -
ADPT: Adenine phosphoribosyltransferase | Adenine + 5-Phospho-alpha-D-ribose 1-diphosphate → AMP + Diphosphate | cytosol | 2.4.2.7, 2.4.2.8 | k141_125_11 or k141_56_5 or k141_82_28 | -
PUNP3: Purine-nucleoside phosphorylase (Guanosine) | Guanosine + Phosphate ⇌ Guanine + Alpha-D-Ribose 1-phosphate | cytosol | 2.4.2.1, 2.4.2.15 | k141_119_6 or k141_120_7 | -
GUAPRT: Guanine phosphoribosyltransferase | Guanine + 5-Phospho-alpha-D-ribose 1-diphosphate → GMP + Diphosphate | cytosol | 2.4.2.22, 2.4.2.7, 2.4.2.8 | k141_125_11 or k141_56_5 or k141_82_28 | -
GK1: Guanylate kinase (GMP:ATP) | ATP + GMP ⇌ ADP + GDP | cytosol | 2.7.4.8 | k141_125_49 | -
NTD9: 5'-nucleotidase (GMP) | GMP + H2O → Guanosine + Phosphate | cytosol | 3.1.3.5 | k141_106_82 or k141_69_86 | -
XPPT: Xanthine phosphoribosyltransferase | 5-Phospho-alpha-D-ribose 1-diphosphate + Xanthine → Diphosphate + Xanthosine 5'-phosphate | cytosol | 2.4.2.22, 2.4.2.8 | k141_125_11 or k141_149_25 | -
NTD10: 5'-nucleotidase (XMP) | H2O + Xanthosine 5'-phosphate → Phosphate + Xanthosine | cytosol | 3.1.3.5 | k141_106_82 or k141_69_86 | -
DURADx: Dihydrouracil dehydrogenase (NAD) | 5,6-dihydrouracil + NAD+ ⇌ H+ + NADH + Uracil | cytosol | 1.3.1.1 | k141_91_4 | -
UPPRT: Uracil phosphoribosyltransferase | 5-Phospho-alpha-D-ribose 1-diphosphate + Uracil → Diphosphate + UMP | cytosol | 2.4.2.9 | k141_111_150 | -
NTD2: 5'-nucleotidase (UMP) | H2O + UMP → Phosphate + Uridine | cytosol | 3.1.3.5 | k141_106_82 or k141_69_86 | -
URIK1: Uridine kinase  ATPUridine | ATP + Uridine → ADP + H+ + UMP | cytosol | 2.7.1.213, 2.7.1.48 | k141_134_90 or k141_2_4 | -
UMPK: UMP kinase | ATP + UMP ⇌ ADP + UDP | cytosol | 2.7.4.14, 2.7.4.22, 2.7.4.4 | k141_106_36 or k141_152_2 or k141_99_57 or (k141_106_36 and k141_99_57) | -
URIK2: Uridine kinase (GTP:Uridine) | GTP + Uridine → GDP + H+ + UMP | cytosol | 2.7.1.48 | k141_134_90 or k141_2_4 | -
AP4AS: Ap4A synthetase | 2 ATP + H+ → P1,P4-Bis(5'-adenosyl) tetraphosphate + Diphosphate | cytosol | 2.7.7 | k141_122_22 or k141_76_110 | -
AP4AH: Ap4A hydrolase | P1,P4-Bis(5'-adenosyl) tetraphosphate + H2O → 2 ADP + 2 H+ | cytosol | 3.6.1.41 | - | -
ATPHs: ATP amine hydrolysis (spontaneous) | ATP + H2O + H+ → ITP + Ammonium | cytosol | 3.5.4.17, 3.5.4.18 | none (spontaneous) | -
ADK4: Adentylate kinase (ITP) | AMP + ITP ⇌ ADP + IDP | cytosol | - | k141_125_10 | -
NTP10: Nucleoside-triphosphatase (ITP) | H2O + ITP → H+ + IDP + Phosphate | cytosol | 3.6.1.5 | k141_106_28 | -
NTPP9: Nucleoside triphosphate pyrophosphorylase (itp) | H2O + ITP → H+ + IMP + Diphosphate | cytosol | 3.6.1.-, 3.6.1.8, 3.6.1.9 | k141_114_26 or k141_11_16 | -
CSND: Cytosine deaminase | Cytosine + H2O + H+ → Ammonium + Uracil | cytosol | 3.5.4.1 | k141_106_43 | -
CYTK1: Cytidylate kinase (CMP) | ATP + CMP ⇌ ADP + CDP | cytosol | 2.7.4.14, 2.7.4.25 | k141_152_2 or k141_99_57 | -
NDPK3: Nucleoside-diphosphate kinase (ATP:CDP) | ATP + CDP ⇌ ADP + CTP | cytosol | 2.7.4.6 | k141_125_10 or k141_17_52 | -
NTP5: Nucleoside-triphosphatase (CTP) | CTP + H2O → CDP + H+ + Phosphate | cytosol | 3.6.1.15, 3.6.1.5 | k141_106_28 | -
PYK4: Pyruvate kinase(4) | CDP + H+ + Phosphoenolpyruvate → CTP + Pyruvate | cytosol | 2.7.1.40 | k141_56_20 | -
NTPP4: Nucleoside triphosphate pyrophosphorylase (ctp) | CTP + H2O → CMP + H+ + Diphosphate | cytosol | 3.6.1.65, 3.6.1.8, 3.6.1.9 | k141_11_16 | -
RNTR3: Ribonucleoside triphosphate reductase  CTP | CTP + Reduced thioredoxin → DCTP + H2O + Oxidized thioredoxin | cytosol | 1.17.4.2 | k141_106_48 or k141_125_39 | -
DCTPD: DCTP deaminase | DCTP + H2O + H+ → DUTP + Ammonium | cytosol | 3.5.4.13 | k141_24_33 | -
DUTPDP: DUTP diphosphatase | DUTP + H2O → DUMP + H+ + Diphosphate | cytosol | 3.6.1.-, 3.6.1.23, 3.6.1.9 | k141_11_16 or k141_2_18 | -
NTD1: 5'-nucleotidase (dUMP) | DUMP + H2O → Deoxyuridine + Phosphate | cytosol | 3.1.3.5, 3.1.3.89 | k141_106_82 or k141_69_86 | -
DURIK1: Deoxyuridine kinase (ATP:Deoxyuridine) | ATP + Deoxyuridine → ADP + DUMP + H+ | cytosol | 2.7.1.145, 2.7.1.21 | k141_106_2 | -
TMDS: Thymidylate synthase | DUMP + 5,10-Methylenetetrahydrofolate → 7,8-Dihydrofolate + DTMP | cytosol | 2.1.1.45 | k141_99_44 | -
DTMPK: DTMP kinase | ATP + DTMP ⇌ ADP + DTDP | cytosol | 2.7.4.12, 2.7.4.13, 2.7.4.9 | - | -
NDPK4: Nucleoside-diphosphate kinase (ATP:dTDP) | ATP + DTDP ⇌ ADP + DTTP | cytosol | 2.7.4.6 | k141_125_10 or k141_17_52 | -
NTPP7: Nucleoside triphosphate pyrophosphorylase (dttp) | DTTP + H2O → DTMP + H+ + Diphosphate | cytosol | 3.6.1.19, 3.6.1.9 | k141_11_16 or k141_149_46 | -
NTD5: 5'-nucleotidase (dTMP) | DTMP + H2O → Phosphate + Thymidine | cytosol | 3.1.3.35, 3.1.3.5, 3.1.3.89 | k141_106_82 or k141_69_86 | -
TMDK1: Thymidine kinase (ATP:thymidine) | ATP + Thymidine → ADP + DTMP + H+ | cytosol | 2.7.1.145, 2.7.1.21 | k141_106_2 | -
URIDK2r: Uridylate kinase (dUMP) | ATP + DUMP ⇌ ADP + DUDP | cytosol | 2.7.4.13, 2.7.4.4, 2.7.4.9 | k141_106_36 or k141_24_5 or k141_99_57 | -
NDPK6: Nucleoside-diphosphate kinase (ATP:dUDP) | ATP + DUDP ⇌ ADP + DUTP | cytosol | 2.7.4.6 | k141_125_10 or k141_17_52 | -
NDPK7: Nucleoside-diphosphate kinase (ATP:dCDP) | ATP + DCDP ⇌ ADP + DCTP | cytosol | 2.7.4.6 | k141_125_10 or k141_17_52 | -
NTPP3: Nucleoside triphosphate pyrophosphorylase (dctp) | DCTP + H2O → DCMP + H+ + Diphosphate | cytosol | 3.6.1.12, 3.6.1.65, 3.6.1.9 | k141_11_16 | -
CYTK2: Cytidylate kinase (dCMP) | ATP + DCMP ⇌ ADP + DCDP | cytosol | 2.7.4.13, 2.7.4.14, 2.7.4.25 | k141_99_57 | -
NTD3: 5'-nucleotidase (dCMP) | DCMP + H2O → Deoxycytidine + Phosphate | cytosol | 3.1.3.5, 3.1.3.89 | k141_106_82 or k141_69_86 | -
DCYTD: Deoxycytidine deaminase | Deoxycytidine + H2O + H+ → Deoxyuridine + Ammonium | cytosol | 3.5.4.5 | k141_24_33 | -
RNTR3c: Ribonucleoside-triphosphate reductase (CTP) (flavodoxin) | CTP + Flavodoxin (reduced) - obsolete → DCTP + Flavodoxin (oxidized) - obsolete + H2O | cytosol | - | k141_125_39 or (k141_125_39 and k141_36_3) | -
RNDR3: Ribonucleoside-diphosphate reductase (CDP) | CDP + Reduced thioredoxin → DCDP + H2O + Oxidized thioredoxin | cytosol | 1.17.4.1 | k141_104_11 or k141_106_48 or k141_134_101 or k141_76_198 or k141_97_21 or (k141_104_11 and k141_97_21) or (k141_106_48 and k141_97_21) or (k141_134_101 and k141_97_21) or (k141_97_20 and k141_97_21) | -
RNDR3b: Ribonucleoside-diphosphate reductase (CDP) (glutaredoxin) | CDP + Glutaredoxin (reduced) → DCDP + Glutaredoxin (oxidized) + H2O | cytosol | - | k141_97_21 | -
DGUNC: Diguanylate cyclase | 2 GTP → Cyclic diguanosine monophosphate + 2 Diphosphate | cytosol | - | k141_104_15 or k141_111_154 or k141_125_27 or k141_30_5 | -
GTPH1: GTP diphosphohydrolase | GTP + 2 H2O → GMP + 2 H+ + 2 Phosphate | cytosol | 3.6.1.5 | k141_106_77 | -
GTPHs: GTP amine hydrolysis (spontaneous) | GTP + H2O + H+ → Ammonium + XTP | cytosol | - | none (spontaneous) | -
NTPP11: Nucleoside triphosphate pyrophosphorylase (xtp) | H2O + XTP → H+ + Diphosphate + Xanthosine 5'-phosphate | cytosol | 3.6.1.-, 3.6.1.66 | k141_114_26 or k141_11_16 | -
GUACYC: Guanylate cyclase | GTP → 3',5'-Cyclic GMP + Diphosphate | cytosol | 4.6.1.1, 4.6.1.2 | k141_135_13 | -
PDE4: 3',5'-cyclic-nucleotide phosphodiesterase | 3',5'-Cyclic GMP + H2O → GMP + H+ | cytosol | 3.1.4.17, 3.1.4.35 | k141_75_10 | -
LDGUNPD: Linear diguanylate phosphodiesterase | 5-Phosphoguanylyl(3->5)guanosine + H2O → 2 GMP + H+ | cytosol | - | - | -
NDPK1: Nucleoside-diphosphate kinase (ATP:GDP) | ATP + GDP ⇌ ADP + GTP | cytosol | 2.7.4.6 | k141_125_10 or k141_17_52 | -
NDPK2: Nucleoside-diphosphate kinase (ATP:UDP) | ATP + UDP ⇌ ADP + UTP | cytosol | 2.7.4.6 | k141_125_10 or k141_17_52 | -
NTPP8: Nucleoside triphosphate pyrophosphorylase (utp) | H2O + UTP → H+ + Diphosphate + UMP | cytosol | 3.6.1.8, 3.6.1.9 | k141_11_16 or k141_149_46 | -
RNTR4: Ribonucleoside triphosphate reductase  UTP | Reduced thioredoxin + UTP → DUTP + H2O + Oxidized thioredoxin | cytosol | 1.17.4.2 | k141_106_48 or k141_125_39 | -
RNTR4c: Ribonucleoside-triphosphate reductase (UTP) (flavodoxin) | Flavodoxin (reduced) - obsolete + UTP → DUTP + Flavodoxin (oxidized) - obsolete + H2O | cytosol | - | k141_125_39 or (k141_125_39 and k141_36_3) | -
NNATr: Nicotinate-nucleotide adenylyltransferase | ATP + H+ + Nicotinate D-ribonucleotide ⇌ Deamino-NAD+ + Diphosphate | cytosol | 2.7.7.1, 2.7.7.18 | k141_125_51 | -
NTD4: 5'-nucleotidase (CMP) | CMP + H2O → Cytidine + Phosphate | cytosol | 3.1.3.5, 3.1.3.91 | k141_106_82 or k141_69_86 | -
CYTD: Cytidine deaminase | Cytidine + H2O + H+ → Ammonium + Uridine | cytosol | 3.5.4.5 | k141_134_51 | -
CYTDK1: ATP:cytidine 5'-phosphotransferase | ATP + Cytidine → ADP + CMP + H+ | cytosol | 2.7.1.213, 2.7.1.48 | k141_134_90 or k141_2_4 | -
CYTDK2: Cytidine kinase (GTP) | Cytidine + GTP → CMP + GDP + H+ | cytosol | 2.7.1.213, 2.7.1.48 | k141_134_90 or k141_2_4 | -
NTD7: 5'-nucleotidase (AMP) | AMP + H2O → Adenosine + Phosphate | cytosol | 3.1.3.5 | k141_106_82 or k141_69_86 | -
ADA: Adenosine deaminase | Adenosine + H2O + H+ → Inosine + Ammonium | cytosol | 3.5.4.4 | k141_106_43 | -
ADNK1: Adenosine kinase | Adenosine + ATP → ADP + AMP + H+ | cytosol | 2.7.1.20, 2.7.1.74 | k141_125_10 or k141_55_1 | -
NTP3: Nucleoside-triphosphatase (GTP) | GTP + H2O → GDP + H+ + Phosphate | cytosol | 3.6.1.15, 3.6.1.5, 3.6.5.1, 3.6.5.2, 3.6.5.3, 3.6.5.4, 3.6.5.5, 3.6.5.6 | k141_101_102 or k141_106_18 or k141_106_28 or k141_20_42 or k141_55_25 or k141_99_60 or (k141_114_26 and k141_55_13 and k141_55_25 and k141_76_214) | -
NTPP2: Nucleoside triphosphate pyrophosphorylase (gtp) | GTP + H2O → GMP + H+ + Diphosphate | cytosol | 3.6.1.-, 3.6.1.8, 3.6.1.9 | k141_11_16 or k141_20_67 or (k141_97_20 and k141_97_21) | -
NTPP6: Nucleoside triphosphate pyrophosphorylase (atp) | ATP + H2O → AMP + H+ + Diphosphate | cytosol | 3.6.1.8, 3.6.1.9 | k141_11_16 | -
NTPTP2: Nucleoside triphosphate tripolyhydrolase | GTP + H2O → Guanosine + Inorganic triphosphate | cytosol | - | k141_2_19 | -
PYK2: Pyruvate kinase(2) | H+ + Phosphoenolpyruvate + UDP → Pyruvate + UTP | cytosol | 2.7.1.40 | k141_56_20 | -
PYK3: Pyruvate kinase(3) | GDP + H+ + Phosphoenolpyruvate → GTP + Pyruvate | cytosol | 2.7.1.40 | k141_56_20 | -
RNDR1: Ribonucleoside-diphosphate reductase (ADP) | ADP + Reduced thioredoxin → DADP + H2O + Oxidized thioredoxin | cytosol | 1.17.4.1 | k141_104_11 or k141_106_48 or k141_134_101 or k141_76_198 or k141_97_21 or (k141_104_11 and k141_97_21) or (k141_106_48 and k141_97_21) or (k141_134_101 and k141_97_21) or (k141_97_20 and k141_97_21) | -
DADK: Deoxyadenylate kinase | ATP + DAMP ⇌ ADP + DADP | cytosol | 2.7.4.11, 2.7.4.13, 2.7.4.3 | k141_125_10 | -
NDPK8: Nucleoside-diphosphate kinase (ATP:dADP) | ATP + DADP ⇌ ADP + DATP | cytosol | 2.7.4.6 | k141_125_10 or k141_17_52 | -
DATPHs: DATP amine hydrolysis (spontaneous) | DATP + H2O + H+ → DITP(4-) + Ammonium | cytosol | - | none (spontaneous) | -
NTP11: Nucleoside-triphosphatase (dITP) | DITP(4-) + H2O → DIDP; 2'-deoxyinosine-5'-diphosphate(3-) + H+ + Phosphate | cytosol | - | k141_114_26 | -
NTPP10: Nucleoside triphosphate pyrophosphorylase (ditp) | DITP(4-) + H2O → DIMP C10H12N4O7P + H+ + Diphosphate | cytosol | 3.6.1.-, 3.6.1.66 | k141_114_26 or k141_11_16 | -
NTD12: 5'-nucleotidase (dIMP) | DIMP C10H12N4O7P + H2O → Deoxyinosine + Phosphate | cytosol | - | k141_106_82 | -
NTPP5: Nucleoside triphosphate pyrophosphorylase (datp) | DATP + H2O → DAMP + H+ + Diphosphate | cytosol | 3.6.1.19, 3.6.1.9 | k141_11_16 | -
NTD6: 5'-nucleotidase (dAMP) | DAMP + H2O → Deoxyadenosine + Phosphate | cytosol | 3.1.3.5, 3.1.3.89 | k141_106_82 or k141_69_86 | -
DADA: Deoxyadenosine deaminase | Deoxyadenosine + H2O + H+ → Deoxyinosine + Ammonium | cytosol | 3.5.4.4 | k141_106_43 | -
RNDR1b: Ribonucleoside-diphosphate reductase (ADP) (glutaredoxin) | ADP + Glutaredoxin (reduced) → DADP + Glutaredoxin (oxidized) + H2O | cytosol | - | k141_97_21 | -
RNDR2: Ribonucleoside-diphosphate reductase (GDP) | GDP + Reduced thioredoxin → DGDP + H2O + Oxidized thioredoxin | cytosol | 1.17.4.1 | k141_104_11 or k141_106_48 or k141_134_101 or k141_76_198 or k141_97_21 or (k141_104_11 and k141_97_21) or (k141_106_48 and k141_97_21) or (k141_134_101 and k141_97_21) or (k141_97_20 and k141_97_21) | -
DGK1: Deoxyguanylate kinase (dGMP:ATP) | ATP + DGMP ⇌ ADP + DGDP | cytosol | 2.7.4.12, 2.7.4.13, 2.7.4.8 | k141_125_49 | -
NDPK5: Nucleoside-diphosphate kinase (ATP:dGDP) | ATP + DGDP ⇌ ADP + DGTP | cytosol | 2.7.4.6 | k141_125_10 or k141_17_52 | -
NTPP1: Nucleoside triphosphate pyrophosphorylase (dgtp) | DGTP + H2O → DGMP + H+ + Diphosphate | cytosol | 3.6.1.-, 3.6.1.19, 3.6.1.9 | k141_11_16 or k141_20_67 | -
NTD8: 5'-nucleotidase (dGMP) | DGMP + H2O → Deoxyguanosine + Phosphate | cytosol | 3.1.3.5, 3.1.3.89 | k141_106_82 or k141_69_86 | -
NTPTP1: Nucleoside triphosphate tripolyhydrolase | DGTP + H2O → Deoxyguanosine + Inorganic triphosphate | cytosol | 3.1.5.1 | k141_2_19 | -
RNDR2b: Ribonucleoside-diphosphate reductase (GDP) (glutaredoxin) | GDP + Glutaredoxin (reduced) → DGDP + Glutaredoxin (oxidized) + H2O | cytosol | - | k141_97_21 | -
RNDR4: Ribonucleoside-diphosphate reductase (UDP) | Reduced thioredoxin + UDP → DUDP + H2O + Oxidized thioredoxin | cytosol | 1.17.4.1 | k141_104_11 or k141_106_48 or k141_134_101 or k141_76_198 or k141_97_21 or (k141_104_11 and k141_97_21) or (k141_106_48 and k141_97_21) or (k141_134_101 and k141_97_21) or (k141_97_20 and k141_97_21) | -
RNDR4b: Ribonucleoside-diphosphate reductase (UDP) (glutaredoxin) | Glutaredoxin (reduced) + UDP → DUDP + Glutaredoxin (oxidized) + H2O | cytosol | - | k141_97_21 | -
RNTR1: Ribonucleoside triphosphate reductase  ATP | ATP + Reduced thioredoxin → DATP + H2O + Oxidized thioredoxin | cytosol | 1.17.4.2 | k141_106_48 or k141_125_39 | -
RNTR1c: Ribonucleoside-triphosphate reductase (ATP) (flavodoxin) | ATP + Flavodoxin (reduced) - obsolete → DATP + Flavodoxin (oxidized) - obsolete + H2O | cytosol | - | k141_125_39 or (k141_125_39 and k141_36_3) | -
RNTR2: Ribonucleoside triphosphate reductase  GTP | GTP + Reduced thioredoxin → DGTP + H2O + Oxidized thioredoxin | cytosol | 1.17.4.2 | k141_106_48 or k141_125_39 | -
RNTR2c: Ribonucleoside-triphosphate reductase (GTP) (flavodoxin) | Flavodoxin (reduced) - obsolete + GTP → DGTP + Flavodoxin (oxidized) - obsolete + H2O | cytosol | - | k141_125_39 or (k141_125_39 and k141_36_3) | -